Phenylalanine, tyrosine and tryptophan biosynthesis in an organism or community that the file does not name
Subsystem of Lactobacillus_SEED_model (SizheQiu/LbPtEPS), a genome-scale metabolic model of an organism or community that the file does not name. It holds 16 reactions and 16 genes.
The model file names no subsystems; reactions are grouped by the subsystem or pathway that their identifiers have in BiGG, VMH, KEGG or MetaCyc, so a group may be only a fragment of its pathway.

1. ATP:shikimate 3-phosphotransferase (rxn01739_c0), EC 2.7.1.71
   ATP + Shikimate <-> ADP + H+ + 3-phosphoshikimate  (cytosol_0)
   Genes: 1_1723

2. Phosphoenolpyruvate 3 phosphoshikimate 5 O 1 carboxyvinyl transferase (rxn02476_c0), EC 2.5.1.19
   3-phosphoshikimate + Phosphoenolpyruvate -> Phosphate + 5-O--1-Carboxyvinyl-3-phosphoshikimate  (cytosol_0)
   Genes: unknown gene

3. 5 O 1 Carboxyvinyl 3 phosphoshikimate phosphate lyase chorismate forming (rxn01255_c0), EC 4.2.3.5
   5-O--1-Carboxyvinyl-3-phosphoshikimate -> Phosphate + Chorismate  (cytosol_0)
   Genes: 1_1727

4. Chorismate pyruvate-lyase (amino-accepting) (rxn00727_c0), EC 4.1.3.27
   L-Glutamine + Chorismate -> Pyruvate + L-Glutamate + H+ + Anthranilate  (cytosol_0)
   Genes: unknown gene and (1_1413 or 1_1414)

5. N 5 Phospho D ribosylanthranilate pyrophosphate phosphoribosyl transferase (rxn00791_c0), EC 2.4.2.18
   Anthranilate + PRPP -> PPi + H+ + N-5-phosphoribosyl-anthranilate  (cytosol_0)
   Genes: 1_1416

6. N-(5-Phospho-beta-D-ribosyl)anthranilate ketol-isomerase (rxn02508_c0), EC 5.3.1.24
   N-5-phosphoribosyl-anthranilate <-> 1-(2-carboxyphenylamino)-1-deoxyribulose 5-phosphate  (cytosol_0)
   Genes: 1_1418

7. 1 2 Carboxyphenylamino 1 deoxy D ribulose 5 phosphate carboxy lyasecyclizing (rxn02507_c0), EC 4.1.1.48
   H+ + 1-(2-carboxyphenylamino)-1-deoxyribulose 5-phosphate -> H2O + CO2 + Indoleglycerol phosphate  (cytosol_0)
   Genes: 1_1417

8. 1S 2R 1 C indol 3 ylglycerol 3 phosphate D glyceraldehyde 3 phosphate lyase (rxn01682_c0), EC 4.1.2.8, 4.2.1.20
   Indoleglycerol phosphate <-> Glyceraldehyde3-phosphate + indol  (cytosol_0)
   Genes: 1_1419 and 1_1420

9. L serine hydro lyase adding indole L tryptophan forming (rxn00474_c0), EC 4.2.1.122, 4.2.1.20
   L-Serine + indol -> H2O + L-Tryptophan  (cytosol_0)
   Genes: 1_1419 and 1_1420

10. chorismate pyruvate lyase amino accepting anthranilate forming (rxn00726_c0), EC 4.1.3.27
   NH3 + Chorismate -> H2O + Pyruvate + H+ + Anthranilate  (cytosol_0)
   Genes: (1_1414 or 1_1413) and unknown gene

11. Prephenate:NAD+ oxidoreductase(decarboxylating) (rxn01268_c0), EC 1.3.1.12
   NAD + Prephenate -> NADH + CO2 + p-hydroxyphenylpyruvate  (cytosol_0)
   Genes: 1_1724

12. Prephenate:NADP+ oxidoreductase(decarboxylating) (rxn01269_c0), EC 1.3.1.13
   NADP + Prephenate -> NADPH + CO2 + p-hydroxyphenylpyruvate  (cytosol_0)
   Genes: 1_1724

13. Shikimate NADP plus 3 oxidoreductase (rxn01740_c0), EC 1.1.1.25, 1.1.1.282
   NADP + Shikimate <-> NADPH + H+ + 3-Dehydroshikimate  (cytosol_0)
   Genes: 1_862 or 1_2970

14. Phosphoenolpyruvate D erythrose 4 phosphate C 1 carboxyvinyltransferase phosphate hydrolysing 2 carboxy 2 oxoethyl forming (rxn01332_c0), EC 2.5.1.54, 4.1.2.15
   H2O + Phosphoenolpyruvate + D-Erythrose4-phosphate -> Phosphate + DAHP  (cytosol_0)
   Genes: 1_863 and unknown genes

15. 2 Dehydro 3 deoxy D arabino heptonate 7 phosphate phosphate lyase cyclyzing (rxn02212_c0), EC 4.2.3.4
   DAHP -> Phosphate + 5-Dehydroquinate  (cytosol_0)
   Genes: 1_864

16. 3-Dehydroquinate hydro-lyase (rxn02213_c0), EC 4.2.1.10
   5-Dehydroquinate -> H2O + 3-Dehydroshikimate  (cytosol_0)
   Genes: 1_2350 or 1_2968